EMBL GEMs Alcaligenes faecalis ZD02: Cofactor and Prosthetic Group Biosynthesis
Organism: Alcaligenes faecalis ZD02
142 reactions and 121 genes.
The model file names no subsystems; reactions are grouped by the subsystem or pathway that their identifiers have in BiGG, VMH, KEGG or MetaCyc, so a group may be only a fragment of its pathway.

1. 4-amino-4-deoxychorismate synthase, EC 2.6.1.85
   Chorismate + L-Glutamine => 4-amino-4-deoxychorismate + L-Glutamate  (cytosol)
   Genes: pabB or (UZ73_RS09270 and pabB)

2. 4-aminobenzoate synthase, EC 4.1.3.38
   4-amino-4-deoxychorismate => 4-Aminobenzoate + H+ + Pyruvate  (cytosol)
   Genes: mltG or pabB

3. Dihydropteroate synthase, EC 2.5.1.15
   4-Aminobenzoate + 6-hydroxymethyl-dihydropterin pyrophosphate => Dihydropteroate + Diphosphate  (cytosol)
   Genes: sul1 or folP

4. Dihydrofolate synthase, EC 6.3.2.17
   ATP + Dihydropteroate + L-Glutamate => ADP + 7,8-Dihydrofolate + H+ + Phosphate  (cytosol)
   Genes: WP_045929908.1

5. Dihydrofolate reductase, EC 1.5.1.3
   7,8-Dihydrofolate + H+ + NADPH <=> NADP+ + 5,6,7,8-Tetrahydrofolate  (cytosol)
   Genes: UZ73_RS07895

6. 1-deoxy-D-xylulose 5-phosphate synthase, EC 2.2.1.7
   Glyceraldehyde 3-phosphate + H+ + Pyruvate => CO2 + 1-deoxy-D-xylulose 5-phosphate  (cytosol)
   Genes: dxs

7. 1-deoxy-D-xylulose reductoisomerase, EC 1.1.1.267
   1-deoxy-D-xylulose 5-phosphate + H+ + NADPH => 2-C-methyl-D-erythritol 4-phosphate + NADP+  (cytosol)
   Genes: UZ73_RS00415

8. 2-C-methyl-D-erythritol 4-phosphate cytidylyltransferase, EC 2.7.7.60
   2-C-methyl-D-erythritol 4-phosphate + CTP + H+ => 4-(cytidine 5'-diphospho)-2-C-methyl-D-erythritol + Diphosphate  (cytosol)
   Genes: ispD

9. 4-(cytidine 5'-diphospho)-2-C-methyl-D-erythritol kinase, EC 2.7.1.148
   4-(cytidine 5'-diphospho)-2-C-methyl-D-erythritol + ATP => 2-phospho-4-(cytidine 5'-diphospho)-2-C-methyl-D-erythritol + ADP + H+  (cytosol)
   Genes: ispE

10. 2-C-methyl-D-erythritol 2,4-cyclodiphosphate synthase, EC 4.6.1.12
   2-phospho-4-(cytidine 5'-diphospho)-2-C-methyl-D-erythritol => 2-C-methyl-D-erythritol 2,4-cyclodiphosphate + CMP  (cytosol)
   Genes: WP_009456664.1

11. 2C-methyl-D-erythritol 2,4 cyclodiphosphate dehydratase
   2-C-methyl-D-erythritol 2,4-cyclodiphosphate + NADH => 1-hydroxy-2-methyl-2-(E)-butenyl 4-diphosphate + H2O + NAD+  (cytosol)
   Genes: ispG

12. 1-hydroxy-2-methyl-2-(E)-butenyl 4-diphosphate reductase (dmpp), EC 1.17.1.2
   H+ + 1-hydroxy-2-methyl-2-(E)-butenyl 4-diphosphate + NADH => Dimethylallyl diphosphate + H2O + NAD+  (cytosol)
   Genes: rpsA or ispH

13. Dimethylallyltranstransferase, EC 2.5.1.1
   Dimethylallyl diphosphate + Isopentenyl diphosphate => Geranyl diphosphate + Diphosphate  (cytosol)
   Genes: UZ73_RS05120

14. Geranyltranstransferase, EC 2.5.1.10
   Geranyl diphosphate + Isopentenyl diphosphate => Farnesyl diphosphate + Diphosphate  (cytosol)
   Genes: hpnD or UZ73_RS05120

15. Heme O synthase, EC 2.5.1.-
   Farnesyl diphosphate + H2O + Protoheme => Heme O + Diphosphate  (cytosol)
   Genes: cyoE

16. Octaprenyl pyrophosphate synthase, EC 2.5.1.90
   Farnesyl diphosphate + 5 Isopentenyl diphosphate => All-trans-Octaprenyl diphosphate + 5 Diphosphate  (cytosol)
   Genes: ispB

17. 1,4-dihydroxy-2-naphthoate octaprenyltransferase
   1,4-Dihydroxy-2-naphthoate + All-trans-Octaprenyl diphosphate => 2-Demethylmenaquinone 8 + CO2 + H+ + Diphosphate  (cytosol)

18. S-adenosylmethione:2-demethylmenaquinone methyltransferase
   2-Demethylmenaquinone 8 + S-Adenosyl-L-methionine => S-Adenosyl-L-homocysteine + H+ + Menaquinone 8  (cytosol)
   Genes: ubiE

19. L-aspartate oxidase
   L-Aspartate + Menaquinone 8 => H+ + Iminoaspartate + Menaquinol 8  (cytosol)
   Genes: nadB

20. Quinolinate synthase, EC 2.5.1.72
   Dihydroxyacetone phosphate + Iminoaspartate => 2 H2O + Phosphate + Quinolinate  (cytosol)
   Genes: nadA

21. Nicotinate-nucleotide diphosphorylase (carboxylating), EC 2.4.2.19
   2 H+ + 5-Phospho-alpha-D-ribose 1-diphosphate + Quinolinate => CO2 + Nicotinate D-ribonucleotide + Diphosphate  (cytosol)
   Genes: modD or nadC

22. Hydroxybenzoate octaprenyltransferase, EC 2.5.1.39
   4-Hydroxybenzoate + All-trans-Octaprenyl diphosphate => 3-Octaprenyl-4-hydroxybenzoate + Diphosphate  (cytosol)
   Genes: ubiA

23. Octaprenyl-hydroxybenzoate decarboxylase, EC 4.1.1.98
   3-Octaprenyl-4-hydroxybenzoate + H+ => 2-Octaprenylphenol + CO2  (cytosol)
   Genes: UZ73_RS07005 or UZ73_RS12805 or (UZ73_RS07005 and UZ73_RS12805)

24. 2-Octaprenylphenol hydroxylase
   2-Octaprenylphenol + 0.5 O2 => 2-Octaprenyl-6-hydroxyphenol  (cytosol)
   Genes: ubiB

25. Undecaprenyl diphosphate synthase, EC 2.5.1, 2.5.1.31, 2.5.1.
   Farnesyl diphosphate + 8 Isopentenyl diphosphate => 8 Diphosphate + Undecaprenyl diphosphate  (cytosol)
   Genes: uppS

26. 1-hydroxy-2-methyl-2-(E)-butenyl 4-diphosphate reductase (ipdp), EC 1.17.1.2
   H+ + 1-hydroxy-2-methyl-2-(E)-butenyl 4-diphosphate + NADH => H2O + Isopentenyl diphosphate + NAD+  (cytosol)
   Genes: rpsA or ispH

27. Thiazole phosphate synthesis
   ATP + L-Cysteine + 1-deoxy-D-xylulose 5-phosphate + L-Tyrosine => 4-Methyl-5-(2-phosphoethyl)-thiazole + L-Alanine + AMP + CO2 + H+ + H2O + Diphosphate + 4-Hydroxy-benzyl alcohol  (cytosol)
   Genes: thiL

28. Thiamine-phosphate diphosphorylase, EC 2.5.1.3
   2-Methyl-4-amino-5-hydroxymethylpyrimidine diphosphate + 4-Methyl-5-(2-phosphoethyl)-thiazole + H+ => Diphosphate + Thiamin monophosphate  (cytosol)
   Genes: thiE

29. Thiamine-phosphate kinase, EC 2.7.4.16
   ATP + Thiamin monophosphate => ADP + Thiamine diphosphate  (cytosol)
   Genes: thiL

30. Alanine transaminase
   L-Alanine + Pyridoxal 5'-phosphate => Pyridoxamine 5'-phosphate + Pyruvate  (cytosol)
   Genes: glyA

31. Hypothetical enyme, EC 3.1.3.74
   H2O + Pyridoxamine 5'-phosphate => Phosphate + Pyridoxamine  (cytosol)

32. Pyridoxamine kinase, EC 2.7.1.35
   ATP + Pyridoxamine => ADP + H+ + Pyridoxamine 5'-phosphate  (cytosol)
   Genes: pdxK

33. Pyridoxamine 5'-phosphate oxidase, EC 1.4.3.5
   H2O + O2 + Pyridoxamine 5'-phosphate => Hydrogen peroxide + Ammonium + Pyridoxal 5'-phosphate  (cytosol)
   Genes: pdxH or UZ73_RS14645

34. D-alanine transaminase
   D-Alanine + Pyridoxal 5'-phosphate => Pyridoxamine 5'-phosphate + Pyruvate  (cytosol)
   Genes: glyA

35. Thiazole phosphate synthesis
   ATP + Dehydroglycine + 1-deoxy-D-xylulose 5-phosphate + H+ + IscS with bound sulfur + NADPH => 4-Methyl-5-(2-phosphoethyl)-thiazole + AMP + CO2 + 2 H2O + IscS sulfur acceptor protein + NADP+ + Diphosphate  (cytosol)

36. ISC Cysteine desulfuration
   L-Cysteine + IscS sulfur acceptor protein => L-Alanine + IscS with bound sulfur  (cytosol)
   Genes: UZ73_RS16975

37. ISC [2Fe-2S] regeneration
   [2Fe-1S] desulfurated iron-sulfur cluster + IscS with bound sulfur + IscU scaffold protein => 4 H+ + IscS sulfur acceptor protein + IscU with bound [2Fe-2S] cluster  (cytosol)
   Genes: UZ73_RS16980 and UZ73_RS16975

38. ISC [2Fe-2S] Synthesis II
   FADH2 + 2 Fe2+ + 2 IscS with bound sulfur + IscU with bound [2Fe-2S] cluster => FAD + 6 H+ + 2 IscS sulfur acceptor protein + IscU with two bound [2Fe-2S] clusters  (cytosol)

39. ISC [4Fe-4S] Reduction
   FADH2 + 2 H+ + IscU with two bound [2Fe-2S] clusters => FAD + IscU with bound [4Fe-4S] cluster  (cytosol)
   Genes: UZ73_RS16980

40. ISC [4Fe-4S] Transfer
   4 H+ + IscU with bound [4Fe-4S] cluster => [4Fe-4S] iron-sulfur cluster + IscU scaffold protein  (cytosol)
   Genes: UZ73_RS16985 and UZ73_RS16980

41. Lipoate synthase
   [4Fe-4S] iron-sulfur cluster + 2 S-Adenosyl-L-methionine + H+ + NAD+ + Octanoate (protein bound) => [2Fe-2S] iron-sulfur cluster + 2 5'-Deoxyadenosine + 2 Fe2+ + Lipoate (protein bound) + 2 L-Methionine + NADH  (cytosol)
   Genes: lipA

42. Biotin synthase
   [2Fe-2S] iron-sulfur cluster + S-Adenosyl-L-methionine + Dethiobiotin => [2Fe-1S] desulfurated iron-sulfur cluster + Biotin + 5'-Deoxyadenosine + H+ + L-Methionine  (cytosol)
   Genes: bioB

43. Biotin synthase, EC 2.8.1.6
   Dethiobiotin + 2 Sulfur <=> Biotin + Hydrogen sulfide  (cytosol)

44. 5'-deoxyadenosine nuclosidase
   5'-Deoxyadenosine + H2O => 5'-deoxyribose + Adenine  (cytosol)

45. Ferrochelatase, EC 4.99.1.1
   Fe2+ + Protoporphyrin => 2 H+ + Protoheme  (cytosol)
   Genes: hemH

46. Sirohydrochlorin ferrochelatase, EC 4.99.1.4
   Fe2+ + Sirohydrochlorin => 3 H+ + Siroheme  (cytosol)
   Genes: cysG

47. ISC [2Fe-2S] Transfer
   4 H+ + IscU with bound [2Fe-2S] cluster => [2Fe-2S] iron-sulfur cluster + IscU scaffold protein  (cytosol)
   Genes: UZ73_RS16985 and UZ73_RS16980

48. MoaD sulfuration (nadh, assumed)
   IscS with bound sulfur + MoaD Protein with bound AMP + NADH => AMP + IscS sulfur acceptor protein + MoaD Protein with thiocarboxylate + NAD+  (cytosol)
   Genes: moaD and UZ73_RS16975

49. Molybdopterin synthase
   Cyclic pyranopterin monophosphate + Cu2+ + 2 MoaD Protein with thiocarboxylate => 5 H+ + 2 MoaD Protein with carboxylate + Molybdopterin  (cytosol)
   Genes: UZ73_RS07285 and moaD

50. Molybdopterin synthase sulfurylase
   ATP + H+ + MoaD Protein with carboxylate => MoaD Protein with bound AMP + Diphosphate  (cytosol)
   Genes: UZ73_RS13065

51. Molybdopterin adenylyltransferase, EC 2.7.7.75
   ATP + H+ + Molybdopterin => Adenylated molybdopterin + Diphosphate  (cytosol)
   Genes: mog or moaB

52. Bis-molybdenum cofactor synthase
   Molybdenum cofactor + Adenylated molybdopterin => AMP + Bis-molybdenum cofactor + Cu2+  (cytosol)
   Genes: UZ73_RS07295

53. Bis-molybdopterin guanine dinucleotide synthase (single GDP)
   Bis-molybdenum cofactor + GTP + H+ => Bis-molybdopterin mono-guanine dinucleotide + Diphosphate  (cytosol)
   Genes: mobA

54. Bis-molybdopterin guanine dinucleotide synthase
   Bis-molybdopterin mono-guanine dinucleotide + GTP + H+ => Bis-molybdopterin guanine dinucleotide + Diphosphate  (cytosol)
   Genes: mobA

55. Molybdenum cofactor synthase
   2 H+ + Molybdate + Adenylated molybdopterin => AMP + Cu2+ + H2O + Molybdenum cofactor  (cytosol)
   Genes: UZ73_RS07295

56. Gamma-glutamylcysteine synthetase, EC 6.3.2.2
   ATP + L-Cysteine + L-Glutamate => ADP + Gamma-L-Glutamyl-L-cysteine + H+ + Phosphate  (cytosol)
   Genes: gshA

57. Glutathione synthetase, EC 6.3.2.3
   ATP + Gamma-L-Glutamyl-L-cysteine + Glycine => ADP + Reduced glutathione + H+ + Phosphate  (cytosol)
   Genes: gshB

58. Formaldehyde glutathione ligase (spontaneous), EC 4.4.1.22
   Formaldehyde + Reduced glutathione <=> Hydroxymethylglutathione  (cytosol)
   Genes: none (spontaneous)

59. Formaldehyde dehydrogenase, EC 1.1.1, 1.1.1.284
   Hydroxymethylglutathione + NAD+ <=> S-Formylglutathione + H+ + NADH  (cytosol)
   Genes: UZ73_RS11670

60. S-Formylglutathione hydralase, EC 3.1.2.12
   S-Formylglutathione + H2O => Formate + Reduced glutathione + H+  (cytosol)
   Genes: fghA

61. Glutathione oxidoreductase, EC 1.8.1.7
   Oxidized glutathione + H+ + NADPH <=> 2 Reduced glutathione + NADP+  (cytosol)

62. Glutamyl-tRNA synthetase, EC 6.1.1.24
   ATP + L-Glutamate + TRNA (Glu) => AMP + L-Glutamyl-tRNA(Glu) + Diphosphate  (cytosol)
   Genes: gltX

63. Glutamyl-tRNA reductase, EC 1.2.1.70
   L-Glutamyl-tRNA(Glu) + H+ + NADPH => L-Glutamate 1-semialdehyde + NADP+ + TRNA (Glu)  (cytosol)
   Genes: hemA

64. Glutamate-1-semialdehyde aminotransferase, EC 5.4.3.8
   L-Glutamate 1-semialdehyde <=> 5-Amino-4-oxopentanoate  (cytosol)
   Genes: hemL

65. Porphobilinogen synthase, EC 4.2.1.24
   2 5-Amino-4-oxopentanoate => H+ + 2 H2O + Porphobilinogen  (cytosol)
   Genes: hemB

66. Hydroxymethylbilane synthase, EC 4.3.1.8
   H2O + 4 Porphobilinogen => Hydroxymethylbilane + 4 Ammonium  (cytosol)
   Genes: hemC

67. Uroporphyrinogen-III synthase, EC 4.2.1.75
   Hydroxymethylbilane => H2O + Uroporphyrinogen III  (cytosol)
   Genes: UZ73_RS01250

68. Uroporphyrinogen methyltransferase, EC 2.1.1.107
   2 S-Adenosyl-L-methionine + Uroporphyrinogen III => 2 S-Adenosyl-L-homocysteine + Dihydrosirohydrochlorin + H+  (cytosol)
   Genes: UZ73_RS01245 or cysG

69. Sirohydrochlorin dehydrogenase (NAD), EC 1.3.1.76
   Dihydrosirohydrochlorin + NAD+ => H+ + NADH + Sirohydrochlorin  (cytosol)
   Genes: cysG

70. Uroporphyrinogen decarboxylase (uroporphyrinogen III), EC 4.1.1.37
   4 H+ + Uroporphyrinogen III => 4 CO2 + Coproporphyrinogen III  (cytosol)
   Genes: hemE

71. Coproporphyrinogen oxidase (O2 required), EC 1.3.3.3
   Coproporphyrinogen III + 2 H+ + O2 => 2 CO2 + 2 H2O + Protoporphyrinogen IX  (cytosol)
   Genes: hemF

72. Protoporphyrinogen oxidase (aerobic), EC 1.3.3.4
   1.5 O2 + Protoporphyrinogen IX => 3 H2O + Protoporphyrin  (cytosol)
   Genes: UZ73_RS03100 or prmC

73. Oxygen Independent coproporphyrinogen-III oxidase, EC 1.3.99.22
   2 S-Adenosyl-L-methionine + Coproporphyrinogen III => 2 CO2 + 2 5'-Deoxyadenosine + 2 L-Methionine + Protoporphyrinogen IX  (cytosol)
   Genes: hemN or hemW

74. O-Phospho-4-hydroxy-L-threonine:2-oxoglutarate aminotransferase, EC 2.6.1.52
   L-Glutamate + 2-Oxo-3-hydroxy-4-phosphobutanoate <=> 2-Oxoglutarate + O-Phospho-4-hydroxy-L-threonine  (cytosol)
   Genes: serC

75. S-adenosylmethione:2-demthylmenaquinole methyltransferase (menaquinone 8), EC 2.1.1.163
   2-Demethylmenaquinol 8 + S-Adenosyl-L-methionine => S-Adenosyl-L-homocysteine + H+ + Menaquinol 8  (cytosol)
   Genes: ubiE

76. 4-amino-2-methyl-5-phosphomethylpyrimidine synthetase
   5-amino-1-(5-phospho-D-ribosyl)imidazole + H2O => 4-Amino-2-methyl-5-phosphomethylpyrimidine + 2 Formate + 4 H+  (cytosol)
   Genes: thiC

77. Phosphomethylpyrimidine kinase, EC 2.7.4.7
   4-Amino-2-methyl-5-phosphomethylpyrimidine + ATP => 2-Methyl-4-amino-5-hydroxymethylpyrimidine diphosphate + ADP  (cytosol)
   Genes: WP_045929642.1 or thiD

78. 4-amino-2-methyl-5-phosphomethylpyrimidine synthetase
   5-amino-1-(5-phospho-D-ribosyl)imidazole + H2O + NAD+ => 4-Amino-2-methyl-5-phosphomethylpyrimidine + 2 Formate + 3 H+ + NADH  (cytosol)
   Genes: thiC

79. Aspartate 1-decarboxylase, EC 4.1.1.15
   L-Aspartate + H+ => Beta-Alanine + CO2  (cytosol)
   Genes: panD

80. Pantothenate synthase, EC 6.3.2.1
   Beta-Alanine + ATP + (R)-Pantoate => AMP + H+ + (R)-Pantothenate + Diphosphate  (cytosol)
   Genes: panC

81. Pantothenate kinase, EC 2.7.1.33
   ATP + (R)-Pantothenate => D-4'-Phosphopantothenate + ADP + H+  (cytosol)
   Genes: UZ73_RS09430

82. Phosphopantothenate-cysteine ligase, EC 6.3.2.5
   D-4'-Phosphopantothenate + CTP + L-Cysteine => N-((R)-4-Phosphopantothenoyl)-L-cysteine + CMP + H+ + Diphosphate  (cytosol)
   Genes: coaBC

83. Phosphopantothenoylcysteine decarboxylase, EC 4.1.1.36
   N-((R)-4-Phosphopantothenoyl)-L-cysteine + H+ => CO2 + Pantetheine 4'-phosphate  (cytosol)
   Genes: coaBC

84. Pantetheine-phosphate adenylyltransferase, EC 2.7.7.3
   ATP + H+ + Pantetheine 4'-phosphate => Dephospho-CoA + Diphosphate  (cytosol)
   Genes: coaD

85. Dephospho-CoA kinase, EC 2.7.1.24
   ATP + Dephospho-CoA => ADP + CoA + H+  (cytosol)
   Genes: coaE

86. L-aspartate oxidase
   L-Aspartate + Ubiquinone-8 => H+ + Iminoaspartate + Ubiquinol-8  (cytosol)
   Genes: nadB

87. L-aspartate oxidase, EC 1.5.99
   L-Aspartate + Fumarate => H+ + Iminoaspartate + Succinate  (cytosol)
   Genes: nadB

88. L-aspartate oxidase, EC 1.4.3.16
   L-Aspartate + O2 => H+ + Hydrogen peroxide + Iminoaspartate  (cytosol)
   Genes: nadB

89. Biotin synthase (ala-L producing)
   L-Cysteine + Dethiobiotin => L-Alanine + Biotin + 2 H+  (cytosol)
   Genes: bioB

90. Biotin synthase, EC 2.8.1.6
   S-Adenosyl-L-methionine + Dethiobiotin + Sulfur => Biotin + 5'-Deoxyadenosine + H+ + L-Methionine  (cytosol)
   Genes: bioB

91. Cyclic pyranopterin monophosphate synthase, EC 4.1.99.18
   GTP + H2O => Cyclic pyranopterin monophosphate + Diphosphate  (cytosol)
   Genes: moaC and WP_081045533.1

92. 3,4-Dihydroxy-2-butanone-4-phosphate synthase, EC 4.1.99.12
   D-Ribulose 5-phosphate => 3,4-dihydroxy-2-butanone 4-phosphate + Formate + H+  (cytosol)
   Genes: ribBA

93. Riboflavin synthase, EC 2.5.1.78
   4-(1-D-Ribitylamino)-5-aminouracil + 3,4-dihydroxy-2-butanone 4-phosphate => 6,7-Dimethyl-8-(1-D-ribityl)lumazine + 2 H2O + Phosphate  (cytosol)
   Genes: ribH or UZ73_RS12990 or UZ73_RS18455

94. Riboflavin synthase, EC 2.5.1.9
   2 6,7-Dimethyl-8-(1-D-ribityl)lumazine => 4-(1-D-Ribitylamino)-5-aminouracil + Riboflavin  (cytosol)
   Genes: UZ73_RS12990

95. Flavin reductase, EC 1.5.1.41
   H+ + NADPH + Riboflavin => NADP+ + Reduced riboflavin  (cytosol)
   Genes: UZ73_RS11450

96. Flavin reductase (NAD), EC 1.5.1.41
   H+ + NADH + Riboflavin => NAD+ + Reduced riboflavin  (cytosol)
   Genes: UZ73_RS11450

97. Riboflavin kinase, EC 2.7.1.26
   ATP + Riboflavin => ADP + FMN + H+  (cytosol)
   Genes: UZ73_RS16740

98. FMN adenylyltransferase, EC 2.7.7.2
   ATP + FMN + H+ => FAD + Diphosphate  (cytosol)
   Genes: UZ73_RS16740

99. FMN reductase, EC 1.5.1.42
   FMN + H+ + NADH => Reduced FMN + NAD+  (cytosol)
   Genes: UZ73_RS11450 or UZ73_RS14095 or msuE

100. FMN reductase, EC 1.5.1.39
   FMN + H+ + NADPH => Reduced FMN + NADP+  (cytosol)
   Genes: UZ73_RS11450 or msuE

101. 1,4-dihydroxy-2-napthoyl-CoA synthase
   H+ + O-Succinylbenzoyl-CoA => 1,4-dihydroxy-2-napthoyl-CoA + H2O  (cytosol)
   Genes: UZ73_RS14320

102. 1,4-dihydroxy-2-napthoyl-CoA thioesterase
   1,4-dihydroxy-2-napthoyl-CoA + H2O => CoA + 1,4-Dihydroxy-2-naphthoate + H+  (cytosol)
   Genes: ybgC

103. Erythrose 4-phosphate dehydrogenase, EC 1.2.1.72
   D-Erythrose 4-phosphate + H2O + NAD+ <=> 4-Phospho-D-erythronate + 2 H+ + NADH  (cytosol)
   Genes: UZ73_RS18725

104. Erythronate 4-phosphate (4per) dehydrogenase, EC 1.1.1.290
   4-Phospho-D-erythronate + NAD+ <=> H+ + NADH + 2-Oxo-3-hydroxy-4-phosphobutanoate  (cytosol)

105. FAD reductase, EC 1.5.1.45
   FAD + H+ + NADH => FADH2 + NAD+  (cytosol)
   Genes: UZ73_RS11265 or UZ73_RS11450

106. Fe(III) reduction
   FADH2 + 2 Fe3+ => FAD + 2 Fe2+ + 2 H+  (cytosol)
   Genes: UZ73_RS11450

107. GDP diphosphokinase, EC 2.7.6.5
   ATP + GDP => AMP + H+ + Guanosine 3',5'-bis(diphosphate)  (cytosol)
   Genes: UZ73_RS00720 or UZ73_RS03410

108. Guanosine-3',5'-bis(diphosphate) 3'-diphosphatase, EC 3.1.7.2
   H2O + Guanosine 3',5'-bis(diphosphate) => GDP + Diphosphate  (cytosol)
   Genes: UZ73_RS00720

109. Glutathione hydralase (periplasmic), EC 3.4.19, 3.4.19.13
   Reduced glutathione + H2O => Cys-Gly + L-Glutamate  (periplasm)

110. GTP cyclohydrolase I, EC 3.5.4.16
   GTP + H2O => 2-Amino-4-hydroxy-6-(erythro-1,2,3-trihydroxypropyl)dihydropteridine triphosphate + Formate + H+  (cytosol)
   Genes: folE2

111. Dihydroneopterin triphosphate pyrophosphatase, EC 3.6.1.67
   2-Amino-4-hydroxy-6-(erythro-1,2,3-trihydroxypropyl)dihydropteridine triphosphate + H2O => Dihydroneopterin monophosphate + H+ + Diphosphate  (cytosol)
   Genes: UZ73_RS02185 or UZ73_RS15105 or UZ73_RS13450 or recQ or WP_045931752.1

112. Dihydroneopterin monophosphate dephosphorylase, EC 3.6.1.-
   Dihydroneopterin monophosphate + H2O => Dihydroneopterin + Phosphate  (cytosol)
   Genes: UZ73_RS02185 or UZ73_RS15105 or recQ or UZ73_RS17385 or WP_045931752.1

113. Dihydroneopterin aldolase reversible, EC 4.1.2.25
   Dihydroneopterin <=> 6-hydroxymethyl dihydropterin + Glycolaldehyde  (cytosol)
   Genes: folB

114. 6-hydroxymethyl-dihydropterin pyrophosphokinase, EC 2.7.6.3
   6-hydroxymethyl dihydropterin + ATP => 6-hydroxymethyl-dihydropterin pyrophosphate + AMP + H+  (cytosol)
   Genes: folK

115. GTP cyclohydrolase II (25drapp), EC 3.5.4.25
   GTP + 3 H2O => 2,5-Diamino-6-(ribosylamino)-4-(3H)-pyrimidinone 5'-phosphate + Formate + 2 H+ + Diphosphate  (cytosol)

116. Diaminohydroxyphosphoribosylaminopryrimidine deaminase (25drapp), EC 3.5.4.26
   2,5-Diamino-6-(ribosylamino)-4-(3H)-pyrimidinone 5'-phosphate + H+ + H2O => 5-Amino-6-(5'-phosphoribosylamino)uracil + Ammonium  (cytosol)
   Genes: ribD

117. 5-amino-6-(5-phosphoribosylamino)uracil reductase, EC 1.1.1.193
   5-Amino-6-(5'-phosphoribosylamino)uracil + H+ + NADPH => 5-Amino-6-(5'-phosphoribitylamino)uracil + NADP+  (cytosol)
   Genes: ribD

118. Pyrimidine phosphatase, EC 3.1.3.-
   5-Amino-6-(5'-phosphoribitylamino)uracil + H2O => 4-(1-D-Ribitylamino)-5-aminouracil + Phosphate  (cytosol)
   Genes: aceK

119. GTP diphosphokinase, EC 2.7.6.5
   ATP + GTP => AMP + Guanosine 3'-diphosphate 5'-triphosphate + H+  (cytosol)
   Genes: UZ73_RS03410

120. Guanosine 3'-diphosphate 5'-triphosphate 3'-diphosphatase, EC 3.1.7.2
   Guanosine 3'-diphosphate 5'-triphosphate + H2O => GTP + Diphosphate  (cytosol)
   Genes: UZ73_RS00720

121. Guanosine-5'-triphosphate,3'-diphosphate diphosphatase, EC 3.6.1.40
   Guanosine 3'-diphosphate 5'-triphosphate + H2O => H+ + Phosphate + Guanosine 3',5'-bis(diphosphate)  (cytosol)
   Genes: UZ73_RS06160

122. Hydroxymethylpyrimidine kinase (ATP), EC 2.7.1.49
   4-Amino-5-hydroxymethyl-2-methylpyrimidine + ATP => 4-Amino-2-methyl-5-phosphomethylpyrimidine + ADP + H+  (cytosol)
   Genes: pdxK or thiD

123. Isochorismate synthase, EC 5.4.4.2
   Chorismate <=> Isochorismate  (cytosol)
   Genes: UZ73_RS09200

124. Isochorismatase, EC 3.3.2.1
   H2O + Isochorismate => 2,3-Dihydro-2,3-dihydroxybenzoate + Pyruvate  (cytosol)
   Genes: UZ73_RS09205

125. 2,3-dihydro-2,3-dihydroxybenzoate dehydrogenase, EC 1.3.1.28
   2,3-Dihydro-2,3-dihydroxybenzoate + NAD+ <=> 2,3-Dihydroxybenzoate + H+ + NADH  (cytosol)
   Genes: UZ73_RS09210

126. 2,3-dihydroxybenzoate adenylate synthase, EC 2.7.7.58
   2,3-Dihydroxybenzoate + ATP + H+ => (2,3-Dihydroxybenzoyl)adenylate + Diphosphate  (cytosol)
   Genes: UZ73_RS09175

127. Enterochelin synthase
   3 (2,3-Dihydroxybenzoyl)adenylate + 3 L-seryl-AMP => 6 AMP + Enterochelin + 9 H+  (cytosol)

128. Lipoyl(octanoyl) transferase
   H+ + Octanoyl-ACP (n-C8:0ACP) => Acyl carrier protein + Octanoate (protein bound)  (cytosol)
   Genes: lipB

129. 3-methyl-2-oxobutanoate hydroxymethyltransferase, EC 2.1.2.11
   3-Methyl-2-oxobutanoate + H2O + 5,10-Methylenetetrahydrofolate => 2-Dehydropantoate + 5,6,7,8-Tetrahydrofolate  (cytosol)
   Genes: panB

130. 2-dehydropantoate 2-reductase, EC 1.1.1.169
   2-Dehydropantoate + H+ + NADPH => NADP+ + (R)-Pantoate  (cytosol)

131. NAD diphosphatase, EC 3.6.1.9
   H2O + NAD+ => AMP + 2 H+ + NMN  (cytosol)
   Genes: ligA or nudC

132. NAD kinase, EC 2.7.1.23
   ATP + NAD+ => ADP + H+ + NADP+  (cytosol)
   Genes: UZ73_RS03980

133. NAD nucleosidase, EC 3.5.1.-
   H2O + NAD+ => ADPribose + H+ + Nicotinamide  (cytosol)

134. Nicotinamidase, EC 3.5.1.19
   H2O + Nicotinamide => Nicotinate + Ammonium  (cytosol)
   Genes: ycaC or UZ73_RS10780 or UZ73_RS08025

135. Nicotinic acid mononucleotide pyrophosphorylase, EC 6.3.4.21
   ATP + H2O + Nicotinate + 5-Phospho-alpha-D-ribose 1-diphosphate => ADP + Nicotinate D-ribonucleotide + Phosphate + Diphosphate  (cytosol)
   Genes: pncB

136. NAD synthase (nh3), EC 6.3.1.5
   ATP + Deamino-NAD+ + Ammonium => AMP + H+ + NAD+ + Diphosphate  (cytosol)
   Genes: nadE or UZ73_RS05730

137. Naphthoate synthase, EC 4.1.3.36
   O-Succinylbenzoyl-CoA => CoA + 1,4-Dihydroxy-2-naphthoate  (cytosol)
   Genes: UZ73_RS14320

138. Pyridoxal kinase, EC 2.7.1.35
   ATP + Pyridoxal => ADP + H+ + Pyridoxal 5'-phosphate  (cytosol)
   Genes: pdxK

139. Pyridoxine kinase, EC 2.7.1.35
   ATP + Pyridoxine => ADP + H+ + Pyridoxine 5'-phosphate  (cytosol)
   Genes: pdxK

140. Pyridoxine 5'-phosphate oxidase, EC 1.4.3.5
   O2 + Pyridoxine 5'-phosphate => Hydrogen peroxide + Pyridoxal 5'-phosphate  (cytosol)
   Genes: pdxH or UZ73_RS14645

141. (L-seryl)adenylate synthase
   ATP + H+ + L-Serine <=> Diphosphate + L-seryl-AMP  (cytosol)
   Genes: UZ73_RS09185

142. Tyrosine lyase, EC 4.1.99.19
   S-Adenosyl-L-methionine + NADPH + L-Tyrosine => P-Cresol + 5'-Deoxyadenosine + Dehydroglycine + H+ + L-Methionine + NADP+  (cytosol)
   Genes: UZ73_RS13300